One subsystem of model_Enovogranatense_root (Grupo-de-Diseno-de-Productos-y-Procesos/GEMs-E.-novogranatense), a genome-scale metabolic model of an organism or community that the file does not name: 30 reactions and 32 genes.
The model file names no subsystems; reactions are grouped by the subsystem or pathway that their identifiers have in BiGG, VMH, KEGG or MetaCyc, so a group may be only a fragment of its pathway.

1. Riboflavin permease
   Riboflavin [d0] ⇌ Riboflavin [cytosol]
   Genes: KAJ8759176.1

2. Riboflavin permease
   Riboflavin [m0] ⇌ Riboflavin [cytosol]
   Genes: KAJ8759176.1

3. CMPtex
   CMP [cytosol] ⇌ CMP [d0]

4. CMPtex
   CMP [cytosol] ⇌ CMP [m0]

5. CMPtex
   CMP [cytosol] ⇌ CMP [v0]

6. ILEtex
   L-Isoleucine [cytosol] ⇌ L-Isoleucine [d0]

7. ILEtex
   L-Isoleucine [cytosol] ⇌ L-Isoleucine [m0]

8. ILEtex
   L-Isoleucine [cytosol] ⇌ L-Isoleucine [compartment x0]

9. PROtex
   L-Proline [cytosol] ⇌ L-Proline [d0]
   Genes: KAJ8773332.1

10. PROtex
   L-Proline [cytosol] ⇌ L-Proline [m0]
   Genes: KAJ8773332.1

11. PROtex
   L-Proline [cytosol] ⇌ L-Proline [compartment x0]
   Genes: KAJ8773332.1

12. 5,6,7,8-Tetrahydrofolate transport, diffusion, mitochondrial
   Tetrahydrofolate [cytosol] ⇌ Tetrahydrofolate [d0]

13. 5,6,7,8-Tetrahydrofolate transport, diffusion, mitochondrial
   Tetrahydrofolate [cytosol] ⇌ Tetrahydrofolate [m0]

14. 5,6,7,8-Tetrahydrofolate transport, diffusion, mitochondrial
   Tetrahydrofolate [cytosol] ⇌ Tetrahydrofolate [v0]

15. S-Adenosyl-L-methionine reversible transport, mitochondrial
   S-Adenosyl-L-methionine [cytosol] ⇌ S-Adenosyl-L-methionine [d0]

16. S-Adenosyl-L-methionine reversible transport, mitochondrial
   S-Adenosyl-L-methionine [cytosol] ⇌ S-Adenosyl-L-methionine [m0]

17. S-adenosyl-L-homocysteine reversible transport, mitochondrial
   S-Adenosyl-homocysteine [cytosol] ⇌ S-Adenosyl-homocysteine [d0]

18. S-adenosyl-L-homocysteine reversible transport, mitochondrial
   S-Adenosyl-homocysteine [cytosol] ⇌ S-Adenosyl-homocysteine [m0]

19. 4HBZtm
   4-Hydroxybenzoate [cytosol] ⇌ 4-Hydroxybenzoate [m0]

20. 4ABZtm
   ABEE [cytosol] ⇌ ABEE [d0]

21. 4ABZtm
   ABEE [cytosol] ⇌ ABEE [m0]

22. CoA transporter
   CoA [d0] ⇌ CoA [cytosol]
   Genes: KAJ8749355.1 or KAJ8749794.1 or KAJ8750284.1 or KAJ8752296.1 or KAJ8753825.1 or KAJ8756189.1 or KAJ8756212.1 or KAJ8758642.1 or KAJ8758690.1 or KAJ8758820.1 or KAJ8761157.1 or KAJ8761448.1 or KAJ8761639.1 or KAJ8761991.1 or KAJ8762252.1 or KAJ8763363.1 or KAJ8763375.1 or KAJ8763757.1 or KAJ8764703.1 or KAJ8765926.1 or KAJ8767168.1 or KAJ8767213.1 or KAJ8767840.1 or KAJ8769438.1 or KAJ8769772.1 or KAJ8773045.1 or KAJ8773050.1 or KAJ8773450.1 or KAJ8774319.1 or KAJ8900007.1

23. CoA transporter
   CoA [m0] ⇌ CoA [cytosol]
   Genes: KAJ8749355.1 or KAJ8749794.1 or KAJ8750284.1 or KAJ8752296.1 or KAJ8753825.1 or KAJ8756189.1 or KAJ8756212.1 or KAJ8758642.1 or KAJ8758690.1 or KAJ8758820.1 or KAJ8761157.1 or KAJ8761448.1 or KAJ8761639.1 or KAJ8761991.1 or KAJ8762252.1 or KAJ8763363.1 or KAJ8763375.1 or KAJ8763757.1 or KAJ8764703.1 or KAJ8765926.1 or KAJ8767168.1 or KAJ8767213.1 or KAJ8767840.1 or KAJ8769438.1 or KAJ8769772.1 or KAJ8773045.1 or KAJ8773050.1 or KAJ8773450.1 or KAJ8774319.1 or KAJ8900007.1

24. FRDPtm
   Farnesyldiphosphate [cytosol] ⇌ Farnesyldiphosphate [d0]

25. TCP8
   Glycerone-phosphate [cytosol] ⇌ Glycerone-phosphate [d0]

26. TCP8
   Glycerone-phosphate [cytosol] ⇌ Glycerone-phosphate [m0]

27. TCP8
   Glycerone-phosphate [cytosol] ⇌ Glycerone-phosphate [compartment x0]

28. 5,10-MethyleneTHF Trns
   5-10-Methylenetetrahydrofolate [cytosol] ⇌ 5-10-Methylenetetrahydrofolate [d0]

29. 5,10-MethyleneTHF Trns
   5-10-Methylenetetrahydrofolate [cytosol] ⇌ 5-10-Methylenetetrahydrofolate [m0]

30. 5,10-MethyleneTHF Trns
   5-10-Methylenetetrahydrofolate [cytosol] ⇌ 5-10-Methylenetetrahydrofolate [v0]

Genes: KAJ8759176.1, KAJ8773332.1, KAJ8749355.1, KAJ8749794.1, KAJ8750284.1, KAJ8752296.1, KAJ8753825.1, KAJ8756189.1, KAJ8756212.1, KAJ8758642.1, KAJ8758690.1, KAJ8758820.1, KAJ8761157.1, KAJ8761448.1, KAJ8761639.1, KAJ8761991.1, KAJ8762252.1, KAJ8763363.1, KAJ8763375.1, KAJ8763757.1, KAJ8764703.1, KAJ8765926.1, KAJ8767168.1, KAJ8767213.1, KAJ8767840.1, KAJ8769438.1, KAJ8769772.1, KAJ8773045.1, KAJ8773050.1, KAJ8773450.1, KAJ8774319.1, KAJ8900007.1

Subsystem: Transport, Mitochondrial